One subsystem of RA9 (SystemsBioinformatics/pub-data), a genome-scale metabolic model of Pseudomonas putida KT2440: 3 reactions and 3 genes.

reaction | equation | compartment | EC | gene rule | PMID
UMP kinase | ATP + UMP -> ADP + UDP | system | 2.7.4.22, 2.7.4.14 | PP_1593 | -
UDP kinase | ATP + UDP -> ADP + UTP | system | 2.7.4.6 | PP_0849 | -
CTP synthase;CTP synthetase | ATP + L-glutamine + UTP + H2O -> ADP + CTP + L-glutamate + 2 H+ + phosphate | system | 6.3.4.2 | PP_1610 | -

Subsystem: UTP and CTP de novo biosynthesis